bin_003 (David-Lee86/min-com-choc): urea degradation I
Organism: an organism or community that the file does not name
3 reactions and 5 genes.

1. Urea carboxylase
   ATP + urea + CO2 + H2O -> 2 H+ + ADP + phosphate + urea-1-carboxylate  (cytosol)
   Genes: (bin_003_contig10_150163_150837_-) or (bin_003_contig7_122777_124147_-) or (bin_003_contig5_201090_202076_+) or (bin_003_contig7_124195_126375_-) or (bin_003_contig5_7316_10933_+)

2. RXN-20065
   urea-1-carboxylate + H2O -> 2 carbamate + H+  (cytosol)

3. cyanase
   carbamate + 2 H+ -> CO2 + ammonium  (cytosol)

Genes: bin_003_contig10_150163_150837_-, bin_003_contig7_122777_124147_-, bin_003_contig5_201090_202076_+, bin_003_contig7_124195_126375_-, bin_003_contig5_7316_10933_+